Path2Models BMID000000142609: Atrazine degradation
Organism: Staphylococcus aureus subsp. aureus 71193
1 reaction and 3 genes.
The model assigns no subsystems; reactions are grouped by the KEGG pathway of their KEGG reaction, so a group may be only a fragment of its pathway. Arrows are two-way because the pipeline did not curate directions.

1. Urea amidohydrolase (MNXR5297_i), EC 3.5.1.5
   2 H(+) + urea + H2O <=> CO(2) + 2 NH4(+)  (intracellular)
   Genes: ST398NM01_2338 or ST398NM01_2339 or ST398NM01_2340

Genes: ST398NM01_2338, ST398NM01_2339, ST398NM01_2340